Pathway: Ribosome biogenesis in eukaryotes - Natrarchaeobaculum sulfurireducens AArc1
KEGG pathway nan03008
Organism: Natrarchaeobaculum sulfurireducens AArc1 (Prokaryotes > Archaea > Methanobacteriota > Natrarchaeobaculum)
Projected from a reference pathway through KEGG orthologs, so not all of it need apply to this organism.
Class: Genetic Information Processing > Translation

Genes
* AArc1_1341: RNA processing factor Prp31, contains Nop domain [K14564]
* AArc1_1293: RNase P/RNase MRP subunit p29 [K03538; EC 3.1.26.5]
* AArc1_1973: RNase P/RNase MRP subunit POP5 [K03537; EC 3.1.26.5]
* AArc1_1971: RNase P/RNase MRP subunit p30 [K03539; EC 3.1.26.5]
* AArc1_0301: GTP-binding protein, GTP1/Obg family [K06943]
* AArc1_0104: NMD protein affecting ribosome stability and mRNA decay [K07562]
* AArc1_3454: Translation initiation factor 6 (eIF-6) [K03264]
* AArc1_1975: Ribosome maturation protein Sdo1 [K14574]
* AArc1_1440: Broad-specificity NMP kinase [K18532; EC 2.7.4.3]
* AArc1_3185: Serine/threonine protein kinase [K07178; EC 2.7.11.1]
* AArc1_0881: RIO-like serine/threonine protein kinase fused to N-terminal HTH domain [K07179; EC 2.7.11.1]
